One subsystem of Path2Models BMID000000140210, a genome-scale metabolic model of Streptomyces scabies (strain 87.22): 7 reactions and 25 genes.
The model assigns no subsystems; reactions are grouped by the KEGG pathway of their KEGG reaction, so a group may be only a fragment of its pathway. Arrows are two-way because the pipeline did not curate directions.

1. L-Glutamine amidohydrolase, EC 1.4.1.13, 1.4.7.1, 3.5.1.2, 3.5.1.38, 4.3.3.6, 6.3.5.4, 6.3.5.5
   H2O + L-glutamine zwitterion <=> NH4(+) + L-glutamate  (intracellular)
   Genes: SCAB_83591 or SCAB_66491 or SCAB_66791 or SCAB_66881 or SCAB_73851 or SCAB_9661 or MetaCyc_GJ76_633_MONOMER or MetaCyc_GJ76_2234_MONOMER or MetaCyc_GJ76_6716_MONOMER or MetaCyc_GJ76_6717_MONOMER or MetaCyc_GJ76_7372_MONOMER or MetaCyc_GJ76_8185_MONOMER

2. L-glutamate:NAD+ oxidoreductase (deaminating), EC 1.4.1.2, 1.4.1.3, 1.4.1.4
   H2O + NAD(+) + L-glutamate <=> H(+) + NADH(2-) + NH4(+) + 2-oxoglutarate  (intracellular)
   Genes: SCAB_55421 or SCAB_12761 or SCAB_68611 or SCAB_68621 or SCAB_69311 or MetaCyc_GJ76_1211_MONOMER or MetaCyc_GJ76_5412_MONOMER

3. L-Glutamate:NADP+ oxidoreductase (deaminating), EC 1.4.1.13, 1.4.1.2, 1.4.1.3, 1.4.1.4
   H2O + NADP(+) + L-glutamate <=> H(+) + NH4(+) + 2-oxoglutarate + NADPH  (intracellular)
   Genes: SCAB_12761 or SCAB_55421 or SCAB_68611 or SCAB_68621 or SCAB_69311 or MetaCyc_GJ76_1211_MONOMER or MetaCyc_GJ76_6717_MONOMER

4. D-Glutamine amidohydrolase, EC 3.5.1.2, 3.5.1.35, 3.5.1.38
   NH4(+) + D-glutamate <=> D-glutamine + H2O  (intracellular)
   Genes: SCAB_83591

5. glutamate racemase, EC 5.1.1.3
   L-glutamate <=> D-glutamate  (intracellular)
   Genes: SCAB_83081 or MetaCyc_GJ76_8135_MONOMER

6. UDP-N-acetylmuramoyl-L-alanine:D-glutamate ligase(ADP-forming), EC 6.3.2.9
   H(+) + ADP + phosphate + UDP-N-acetylmuramoyl-L-alanyl-D-glutamate(4-) <=> UDP-N-acetylmuramoyl-L-alaninate(3-) + ATP + D-glutamate  (intracellular)
   Genes: SCAB_67991 or MetaCyc_GJ76_6655_MONOMER

7. UDP-N-acetylmuramate:L-alanine ligase (ADP-forming), EC 6.3.2.8
   H(+) + UDP-N-acetylmuramoyl-L-alaninate(3-) + ADP + phosphate <=> ATP + L-alanine zwitterion + UDP-N-acetyl-alpha-D-muramate  (intracellular)
   Genes: SCAB_20561 or MetaCyc_GJ76_1951_MONOMER

Genes: SCAB_55421, SCAB_12761, SCAB_68611, SCAB_68621, SCAB_69311, MetaCyc_GJ76_1211_MONOMER, MetaCyc_GJ76_5412_MONOMER, MetaCyc_GJ76_6717_MONOMER, SCAB_83591, SCAB_66491, SCAB_66791, SCAB_66881, SCAB_73851, SCAB_9661, MetaCyc_GJ76_633_MONOMER, MetaCyc_GJ76_2234_MONOMER, MetaCyc_GJ76_6716_MONOMER, MetaCyc_GJ76_7372_MONOMER, MetaCyc_GJ76_8185_MONOMER, SCAB_20561, MetaCyc_GJ76_1951_MONOMER, SCAB_67991, MetaCyc_GJ76_6655_MONOMER, SCAB_83081, MetaCyc_GJ76_8135_MONOMER

Subsystem: D-Glutamine and D-glutamate metabolism